Microbial metabolism in diverse environments - Tsukamurella paurometabola (part 1 of 2)
KEGG pathway tpr01120
Organism: Tsukamurella paurometabola (Prokaryotes > Bacteria > Actinomycetota > Tsukamurella)
The steps and any description are KEGG's general ones. This genome's genes are matched to them by orthology.
Class: Pathway map

Pentose phosphate pathway (Pentose phosphate cycle) (module M00004, complete in this genome):
Step 1: beta-D-Glucose 6-phosphate <=> D-Glucono-1,5-lactone 6-phosphate. beta-D-Glucose 6-phosphate + NADP+ <=> D-Glucono-1,5-lactone 6-phosphate + NADPH + H+ (R02736, EC 1.1.1.363, 1.1.1.49). Catalysed by glucose-6-phosphate 1-dehydrogenase: Tpau_2524, Tpau_4207. Alternatively: beta-D-Glucose 6-phosphate + NAD+ <=> D-Glucono-1,5-lactone 6-phosphate + NADH + H+ (R10907, EC 1.1.1.363). Catalysed by glucose-6-phosphate 1-dehydrogenase: Tpau_2524, Tpau_4207.
Step 2: D-Glucono-1,5-lactone 6-phosphate <=> 6-Phospho-D-gluconate. D-Glucono-1,5-lactone 6-phosphate + H2O <=> 6-Phospho-D-gluconate (R02035, EC 3.1.1.31). Catalysed by 6-phosphogluconolactonase: Tpau_2526.
Step 3: 6-Phospho-D-gluconate <=> D-Ribulose 5-phosphate. 6-Phospho-D-gluconate + NADP+ <=> D-Ribulose 5-phosphate + CO2 + NADPH + H+ (R01528, EC 1.1.1.44). Catalysed by 6-phosphogluconate dehydrogenase: Tpau_0004, Tpau_1596. Alternatively: 6-Phospho-D-gluconate + NAD+ <=> D-Ribulose 5-phosphate + CO2 + NADH + H+ (R10221, EC 1.1.1.343). Catalysed by 6-phosphogluconate dehydrogenase: Tpau_0004, Tpau_1596.
Step 4: D-Ribulose 5-phosphate <=> D-Xylulose 5-phosphate (R01529, EC 5.1.3.1). Catalysed by ribulose-phosphate 3-epimerase: Tpau_2564.
Step 5: From the product of step 3: D-Ribulose 5-phosphate <=> D-Ribose 5-phosphate. D-Ribose 5-phosphate <=> D-Ribulose 5-phosphate (R01056, EC 5.3.1.6). Catalysed by ribose 5-phosphate isomerase B: Tpau_1401.
Step 6: D-Ribose 5-phosphate + D-Xylulose 5-phosphate <=> Sedoheptulose 7-phosphate + D-Glyceraldehyde 3-phosphate. Sedoheptulose 7-phosphate + D-Glyceraldehyde 3-phosphate <=> D-Ribose 5-phosphate + D-Xylulose 5-phosphate (R01641, EC 2.2.1.1). Catalysed by transketolase: Tpau_2522, Tpau_3949, Tpau_3950.
Step 7: Sedoheptulose 7-phosphate + D-Glyceraldehyde 3-phosphate <=> D-Erythrose 4-phosphate + D-Fructose 6-phosphate (R08575, EC 2.2.1.2). Catalysed by transaldolase: Tpau_2523.
Step 8: D-Erythrose 4-phosphate + D-Xylulose 5-phosphate <=> D-Fructose 6-phosphate + D-Glyceraldehyde 3-phosphate. D-Fructose 6-phosphate + D-Glyceraldehyde 3-phosphate <=> D-Erythrose 4-phosphate + D-Xylulose 5-phosphate (R01067, EC 2.2.1.1). Catalysed by transketolase: Tpau_2522, Tpau_3949, Tpau_3950.
Step 9: D-Fructose 6-phosphate <=> alpha-D-Glucose 6-phosphate. alpha-D-Glucose 6-phosphate <=> D-Fructose 6-phosphate (R13199, EC 5.3.1.9). Catalysed by glucose-6-phosphate isomerase: Tpau_3338.
Step 10: alpha-D-Glucose 6-phosphate <=> beta-D-Glucose 6-phosphate (R02739, EC 5.3.1.9). Catalysed by glucose-6-phosphate isomerase: Tpau_3338.

Ectoine biosynthesis, aspartate => ectoine (module M00033, complete in this genome):
Step 1: L-Aspartate <=> 4-Phospho-L-aspartate. ATP + L-Aspartate <=> ADP + 4-Phospho-L-aspartate (R00480, EC 2.7.2.4). Catalysed by aspartate kinase: Tpau_3982.
Step 2: 4-Phospho-L-aspartate <=> L-Aspartate 4-semialdehyde. L-Aspartate 4-semialdehyde + Orthophosphate + NADP+ <=> 4-Phospho-L-aspartate + NADPH + H+ (R02291, EC 1.2.1.11). Catalysed by aspartate-semialdehyde dehydrogenase: Tpau_3981.
Step 3: L-Aspartate 4-semialdehyde <=> L-2,4-Diaminobutanoate. L-Glutamate + L-Aspartate 4-semialdehyde <=> 2-Oxoglutarate + L-2,4-Diaminobutanoate (R06977, EC 2.6.1.76). Catalysed by diaminobutyrate-2-oxoglutarate transaminase: Tpau_1556, Tpau_4113.
Step 4: L-2,4-Diaminobutanoate <=> N(gamma)-Acetyldiaminobutyrate. L-2,4-Diaminobutanoate + Acetyl-CoA <=> N(gamma)-Acetyldiaminobutyrate + CoA (R06978, EC 2.3.1.178). Catalysed by L-2,4-diaminobutyric acid acetyltransferase: Tpau_1557.
Step 5: N(gamma)-Acetyldiaminobutyrate <=> Ectoine. N(gamma)-Acetyldiaminobutyrate <=> H2O + Ectoine (R06979, EC 4.2.1.108). Catalysed by L-ectoine synthase: Tpau_1555.

Assimilatory sulfate reduction, sulfate => H2S (module M00176, complete in this genome):
Step 1: Sulfate <=> Adenylyl sulfate. ATP + Sulfate <=> Diphosphate + Adenylyl sulfate (R00529, EC 2.7.7.4). Catalysed by bifunctional enzyme CysN/CysC: Tpau_3334, Tpau_3593; sulfate adenylyltransferase subunit 1: Tpau_2774; sulfate adenylyltransferase subunit 2: Tpau_2773, Tpau_3333, Tpau_3594.
Step 2: Adenylyl sulfate <=> 3'-Phosphoadenylyl sulfate. ATP + Adenylyl sulfate <=> ADP + 3'-Phosphoadenylyl sulfate (R00509, EC 2.7.1.25). Catalysed by bifunctional enzyme CysN/CysC: Tpau_3334, Tpau_3593.
Step 3: 3'-Phosphoadenylyl sulfate <=> Sulfite. Thioredoxin + 3'-Phosphoadenylyl sulfate <=> Thioredoxin disulfide + Sulfite + Adenosine 3',5'-bisphosphate (R02021, EC 1.8.4.8). Catalysed by phosphoadenosine phosphosulfate reductase: Tpau_2772.
Step 4: Sulfite <=> Hydrogen sulfide. Hydrogen sulfide + 3 NADP+ + 3 H2O <=> Sulfite + 3 NADPH + 3 H+ (R00858, EC 1.8.1.2). Catalysed by sulfite reductase (NADPH) flavoprotein alpha-component: Tpau_1381. Alternatively: Hydrogen sulfide + 6 Oxidized ferredoxin + 3 H2O <=> Sulfite + 6 Reduced ferredoxin + 6 H+ (R00859, EC 1.8.7.1). Catalysed by sulfite reductase (ferredoxin): Tpau_2771.

Entner-Doudoroff pathway, glucose-6P => glyceraldehyde-3P + pyruvate (module M00008, complete in this genome):
Step 1: beta-D-Glucose 6-phosphate <=> D-Glucono-1,5-lactone 6-phosphate. Reaction R02736 (Tpau_2524, Tpau_4207), as in step 1 of module M00004.
Step 2: D-Glucono-1,5-lactone 6-phosphate <=> 6-Phospho-D-gluconate. Reaction R02035 (Tpau_2526), as in step 2 of module M00004.
Step 3: 6-Phospho-D-gluconate <=> 2-Dehydro-3-deoxy-6-phospho-D-gluconate. 6-Phospho-D-gluconate <=> 2-Dehydro-3-deoxy-6-phospho-D-gluconate + H2O (R02036, EC 4.2.1.12). Catalysed by phosphogluconate dehydratase: Tpau_4208.
Step 4: 2-Dehydro-3-deoxy-6-phospho-D-gluconate <=> D-Glyceraldehyde 3-phosphate + Pyruvate (R05605, EC 4.1.2.14). Catalysed by 2-dehydro-3-deoxyphosphogluconate aldolase / (4S)-4-hydroxy-2-oxoglutarate aldolase: Tpau_3005, Tpau_4209.

Phosphate acetyltransferase-acetate kinase pathway, acetyl-CoA => acetate (module M00579, complete in this genome):
Step 1: Acetyl-CoA <=> Acetyl phosphate. Acetyl-CoA + Orthophosphate <=> CoA + Acetyl phosphate (R00230, EC 2.3.1.8). Catalysed by phosphate acetyltransferase: Tpau_3762.
Step 2: Acetyl phosphate <=> Acetate. ATP + Acetate <=> ADP + Acetyl phosphate (R00315, EC 2.7.2.1). Catalysed by acetate kinase: Tpau_3761.

Reductive pentose phosphate cycle (Calvin cycle) (module M00165, partly present):
Step 1: CO2 + D-Ribulose 1,5-bisphosphate <=> 3-Phospho-D-glycerate. Reaction R00024. No gene is listed for this step.
Step 2: 3-Phospho-D-glycerate <=> 3-Phospho-D-glyceroyl phosphate. ATP + 3-Phospho-D-glycerate <=> ADP + 3-Phospho-D-glyceroyl phosphate (R01512, EC 2.7.2.3). Catalysed by phosphoglycerate kinase: Tpau_2539.
Step 3: 3-Phospho-D-glyceroyl phosphate <=> D-Glyceraldehyde 3-phosphate. D-Glyceraldehyde 3-phosphate + Orthophosphate + NAD+ <=> 3-Phospho-D-glyceroyl phosphate + NADH + H+ (R01061, EC 1.2.1.12). Catalysed by glyceraldehyde 3-phosphate dehydrogenase (phosphorylating): Tpau_2540.
Step 4: D-Glyceraldehyde 3-phosphate <=> Glycerone phosphate (R01015, EC 5.3.1.1). Catalysed by triosephosphate isomerase (TIM): Tpau_2538.
Step 5: D-Glyceraldehyde 3-phosphate + Glycerone phosphate <=> D-Fructose 1,6-bisphosphate. D-Fructose 1,6-bisphosphate <=> Glycerone phosphate + D-Glyceraldehyde 3-phosphate (R01068, EC 4.1.2.13). Catalysed by fructose-bisphosphate aldolase, class II: Tpau_0511.
Step 6: D-Fructose 1,6-bisphosphate <=> D-Fructose 6-phosphate. D-Fructose 1,6-bisphosphate + H2O <=> D-Fructose 6-phosphate + Orthophosphate (R00762, EC 3.1.3.11). Catalysed by fructose-1,6-bisphosphatase II: Tpau_3119.
Step 7: D-Fructose 6-phosphate + D-Glyceraldehyde 3-phosphate <=> D-Erythrose 4-phosphate + D-Xylulose 5-phosphate. Reaction R01067 (Tpau_2522, Tpau_3949, Tpau_3950), as in step 8 of module M00004.
Step 8: D-Erythrose 4-phosphate + Glycerone phosphate <=> Sedoheptulose 1,7-bisphosphate. Sedoheptulose 1,7-bisphosphate <=> Glycerone phosphate + D-Erythrose 4-phosphate (R01829, EC 4.1.2.13). Catalysed by fructose-bisphosphate aldolase, class II: Tpau_0511.
Step 9: From the product of step 7: D-Erythrose 4-phosphate + D-Fructose 6-phosphate <=> Sedoheptulose 7-phosphate + D-Glyceraldehyde 3-phosphate. Reaction R08575 (Tpau_2523), as in step 7 of module M00004.
Step 10: From the product of step 8: Sedoheptulose 1,7-bisphosphate <=> Sedoheptulose 7-phosphate. Reaction R01845. No gene is listed for this step.
Step 11: Sedoheptulose 7-phosphate + D-Glyceraldehyde 3-phosphate <=> D-Ribose 5-phosphate + D-Xylulose 5-phosphate. Reaction R01641 (Tpau_2522, Tpau_3949, Tpau_3950), as in step 6 of module M00004.
Step 12: D-Ribose 5-phosphate <=> D-Ribulose 5-phosphate. Reaction R01056 (Tpau_1401), as in step 5 of module M00004.
Step 13: From the product of step 11: D-Xylulose 5-phosphate <=> D-Ribulose 5-phosphate. Reaction R01529 (Tpau_2564), as in step 4 of module M00004.
Step 14: D-Ribulose 5-phosphate <=> D-Ribulose 1,5-bisphosphate. Reaction R01523. No gene is listed for this step.

Reductive citrate cycle (Arnon-Buchanan cycle) (module M00173, partly present):
Step 1: Acetyl-CoA <=> Pyruvate. Reaction R01196 or R10866. No gene is listed for this step.
Step 2: Pyruvate <=> Phosphoenolpyruvate. Reaction R00199 or R00206. No gene is listed for this step.
Step 3: Phosphoenolpyruvate <=> Oxaloacetate. Orthophosphate + Oxaloacetate <=> H2O + Phosphoenolpyruvate + CO2 (R00345, EC 4.1.1.31). Catalysed by phosphoenolpyruvate carboxylase: Tpau_2536.
* Alternative to steps 2-3: Pyruvate <=> Oxaloacetate. ATP + Pyruvate + HCO3- <=> ADP + Orthophosphate + Oxaloacetate (R00344, EC 6.4.1.1). Catalysed by pyruvate carboxylase: Tpau_0937.
Step 4: Oxaloacetate <=> (S)-Malate. Reaction R00342. No gene is listed for this step.
Step 5: (S)-Malate <=> Fumarate. (S)-Malate <=> Fumarate + H2O (R01082, EC 4.2.1.2). Catalysed by fumarate hydratase, class I: Tpau_3124; fumarate hydratase, class II: Tpau_3120.
Step 6: Fumarate <=> Succinate. Quinone + Succinate <=> Hydroquinone + Fumarate (R02164, EC 1.3.5.1). Catalysed by succinate dehydrogenase flavoprotein subunit: Tpau_0965; succinate dehydrogenase iron-sulfur subunit: Tpau_0964; succinate dehydrogenase cytochrome b subunit: Tpau_0967; succinate dehydrogenase membrane anchor subunit: Tpau_0966.
Step 7: Succinate <=> Succinyl-CoA. ATP + Succinate + CoA <=> ADP + Orthophosphate + Succinyl-CoA (R00405, EC 6.2.1.5). Catalysed by succinyl-CoA synthetase alpha subunit: Tpau_3310; succinyl-CoA synthetase beta subunit: Tpau_3311.
Step 8: Succinyl-CoA <=> 2-Oxoglutarate. Reaction R01197. No gene is listed for this step.
Step 9: 2-Oxoglutarate <=> Isocitrate. Isocitrate + NADP+ <=> 2-Oxoglutarate + CO2 + NADPH + H+ (R00267, EC 1.1.1.42). Catalysed by isocitrate dehydrogenase: Tpau_2261.
Step 10: Isocitrate <=> cis-Aconitate. Isocitrate <=> cis-Aconitate + H2O (R01900, EC 4.2.1.3). Catalysed by aconitate hydratase A / 2-methylisocitrate dehydratase: Tpau_2075.
Step 11: cis-Aconitate <=> Citrate. Citrate <=> cis-Aconitate + H2O (R01325, EC 4.2.1.3). Catalysed by aconitate hydratase A / 2-methylisocitrate dehydratase: Tpau_2075.
Step 12: Citrate <=> (3S)-Citryl-CoA. Reaction R01322. No gene is listed for this step.
Step 13: (3S)-Citryl-CoA <=> Oxaloacetate + Acetyl-CoA. Reaction R00354. No gene is listed for this step.

Lysine degradation, bacteria, L-lysine => glutarate => succinate/acetyl-CoA (module M00957, partly present):
Step 1: L-Lysine <=> 5-Aminopentanamide. L-Lysine + Oxygen <=> 5-Aminopentanamide + CO2 + H2O (R00449, EC 1.13.12.2). Catalysed by lysine 2-monooxygenase: Tpau_1414.
Step 2: 5-Aminopentanamide <=> 5-Aminopentanoate. 5-Aminopentanamide + H2O <=> 5-Aminopentanoate + Ammonia (R02273, EC 3.5.1.30). Catalysed by 5-aminopentanamidase: Tpau_1415.
Step 3: 5-Aminopentanoate <=> 5-Oxopentanoate. 5-Aminopentanoate + 2-Oxoglutarate <=> 5-Oxopentanoate + L-Glutamate (R02274, EC 2.6.1.48). Catalysed by 4-aminobutyrate aminotransferase / (S)-3-amino-2-methylpropionate transaminase / 5-aminovalerate transaminase: Tpau_1308.
Step 4: 5-Oxopentanoate <=> Glutarate. 5-Oxopentanoate + NAD+ + H2O <=> Glutarate + NADH + H+ (R02401, EC 1.2.1.20). Catalysed by succinate-semialdehyde dehydrogenase / glutarate-semialdehyde dehydrogenase: Tpau_0115, Tpau_1103, Tpau_1309, Tpau_3337, Tpau_4111.
Step 5: Glutarate + 2-Oxoglutarate <=> (S)-2-Hydroxyglutarate + Succinate. Reaction R12216. No gene is listed for this step.
Step 6: (S)-2-Hydroxyglutarate <=> 2-Oxoglutarate. Reaction R12217. No gene is listed for this step.
Step 7: From the product of step 4: Glutarate <=> Glutaryl-CoA. Reaction R13035. No gene is listed for this step.
Step 8: Glutaryl-CoA <=> Crotonoyl-CoA. Glutaryl-CoA + Electron-transferring flavoprotein <=> Crotonoyl-CoA + Reduced electron-transferring flavoprotein + CO2 (R02488, EC 1.3.8.6). Catalysed by glutaryl-CoA dehydrogenase: Tpau_1329, Tpau_3043.
Step 9: Crotonoyl-CoA <=> (S)-3-Hydroxybutanoyl-CoA. (S)-3-Hydroxybutanoyl-CoA <=> Crotonoyl-CoA + H2O (R03026, EC 4.2.1.17). Catalysed by enoyl-CoA hydratase: Tpau_2936; 3-hydroxyacyl-CoA dehydrogenase / enoyl-CoA hydratase / 3-hydroxybutyryl-CoA epimerase: Tpau_0342, Tpau_4183.
Step 10: (S)-3-Hydroxybutanoyl-CoA <=> Acetoacetyl-CoA. (S)-3-Hydroxybutanoyl-CoA + NAD+ <=> Acetoacetyl-CoA + NADH + H+ (R01975, EC 1.1.1.35). Catalysed by 3-hydroxyacyl-CoA dehydrogenase / enoyl-CoA hydratase / 3-hydroxybutyryl-CoA epimerase: Tpau_0342, Tpau_4183.
Step 11: Acetoacetyl-CoA <=> Acetyl-CoA. 2 Acetyl-CoA <=> CoA + Acetoacetyl-CoA (R00238, EC 2.3.1.16, 2.3.1.9). Catalysed by acetyl-CoA C-acetyltransferase: Tpau_0341, Tpau_0428, Tpau_1265, Tpau_3820, Tpau_4182; acetyl-CoA acyltransferase: Tpau_0775, Tpau_3822, Tpau_3832.

F420 biosynthesis, archaea (module M00378, partly present):
Step 1: 5-Amino-6-(1-D-ribitylamino)uracil <=> 5-Amino-5-(4-hydroxybenzyl)-6-(D-ribitylimino)-5,6-dihydrouracil. 5-Amino-6-(1-D-ribitylamino)uracil + L-Tyrosine + S-Adenosyl-L-methionine <=> 5-Amino-5-(4-hydroxybenzyl)-6-(D-ribitylimino)-5,6-dihydrouracil + Iminoglycine + L-Methionine + 5'-Deoxyadenosine (R12161, EC 2.5.1.147). Catalysed by FO synthase: Tpau_1148.
Step 2: 5-Amino-5-(4-hydroxybenzyl)-6-(D-ribitylimino)-5,6-dihydrouracil <=> 7,8-Didemethyl-8-hydroxy-5-deazariboflavin. 5-Amino-5-(4-hydroxybenzyl)-6-(D-ribitylimino)-5,6-dihydrouracil + S-Adenosyl-L-methionine <=> 7,8-Didemethyl-8-hydroxy-5-deazariboflavin + Ammonia + L-Methionine + 5'-Deoxyadenosine (R12162, EC 4.3.1.32). Catalysed by FO synthase: Tpau_1148.
Step 3: New starting compound: (2S)-2-Phospholactate <=> (2S)-Lactyl-2-diphospho-5'-guanosine. (2S)-2-Phospholactate + GTP <=> (2S)-Lactyl-2-diphospho-5'-guanosine + Diphosphate (R09397, EC 2.7.7.68). Catalysed by 2-phospho-L-lactate/phosphoenolpyruvate guanylyltransferase: Tpau_2843.
Step 4: (2S)-Lactyl-2-diphospho-5'-guanosine + 7,8-Didemethyl-8-hydroxy-5-deazariboflavin <=> Coenzyme F420-0. 7,8-Didemethyl-8-hydroxy-5-deazariboflavin + (2S)-Lactyl-2-diphospho-5'-guanosine <=> Coenzyme F420-0 + GMP (R09398, EC 2.7.8.28). Catalysed by LPPG:FO 2-phospho-L-lactate transferase: Tpau_1183.
Step 5: Coenzyme F420-0 <=> Coenzyme F420-1. Coenzyme F420-0 + GTP + L-Glutamate <=> Coenzyme F420-1 + GDP + Orthophosphate (R09399, EC 6.3.2.31). Catalysed by dehydro coenzyme F420 reductase / coenzyme F420-0:L-glutamate ligase / coenzyme F420-1:gamma-L-glutamate ligase: Tpau_1182.
Step 6: Coenzyme F420-1 <=> Coenzyme F420. Coenzyme F420-1 + GTP + L-Glutamate <=> Coenzyme F420 + GDP + Orthophosphate (R09400, EC 6.3.2.34). Catalysed by dehydro coenzyme F420 reductase / coenzyme F420-0:L-glutamate ligase / coenzyme F420-1:gamma-L-glutamate ligase: Tpau_1182.

Trans-cinnamate degradation, trans-cinnamate => acetyl-CoA (module M00545, partly present):
Step 1: trans-Cinnamate <=> cis-3-(3-Carboxyethenyl)-3,5-cyclohexadiene-1,2-diol. trans-Cinnamate + Oxygen + NADH + H+ <=> cis-3-(3-Carboxyethenyl)-3,5-cyclohexadiene-1,2-diol + NAD+ (R06783, EC 1.14.12.19). Catalysed by 3-phenylpropionate/trans-cinnamate dioxygenase ferredoxin reductase component: Tpau_2747, Tpau_3081.
Step 2: cis-3-(3-Carboxyethenyl)-3,5-cyclohexadiene-1,2-diol <=> trans-2,3-Dihydroxycinnamate. Reaction R06785. No gene is listed for this step.
Step 3: From the substrate of step 1: trans-Cinnamate => trans-3-Hydroxycinnamate. Reaction R06781. No gene is listed for this step.
Step 4: trans-3-Hydroxycinnamate <=> trans-2,3-Dihydroxycinnamate. trans-3-Hydroxycinnamate + Oxygen + NADH + H+ <=> trans-2,3-Dihydroxycinnamate + H2O + NAD+ (R06787, EC 1.14.13.127). Catalysed by 3-(3-hydroxy-phenyl)propionate hydroxylase: Tpau_2814.
Step 5: trans-2,3-Dihydroxycinnamate <=> 2-Hydroxy-6-ketononatrienedioate. Reaction R06788. No gene is listed for this step.
Step 6: 2-Hydroxy-6-ketononatrienedioate <=> 2-Hydroxy-2,4-pentadienoate. Reaction R06789. No gene is listed for this step.
Step 7: 2-Hydroxy-2,4-pentadienoate <=> 4-Hydroxy-2-oxopentanoate. 2-Hydroxy-2,4-pentadienoate + H2O <=> 4-Hydroxy-2-oxopentanoate (R02601, EC 4.2.1.80). Catalysed by 2-keto-4-pentenoate hydratase: Tpau_3798.
Step 8: 4-Hydroxy-2-oxopentanoate <=> Acetaldehyde. Acetaldehyde + Pyruvate <=> 4-Hydroxy-2-oxopentanoate (R00750, EC 4.1.3.39). Catalysed by 4-hydroxy 2-oxovalerate aldolase: Tpau_3800.
Step 9: Acetaldehyde <=> Acetyl-CoA. Acetaldehyde + CoA + NAD+ <=> Acetyl-CoA + NADH + H+ (R00228, EC 1.2.1.10). Catalysed by acetaldehyde dehydrogenase: Tpau_3801.

Further reactions:
* Acetyl-CoA <=> Malonyl-CoA. ATP + Acetyl-CoA + HCO3- <=> ADP + Orthophosphate + Malonyl-CoA (R00742, EC 6.4.1.2). Catalysed by acetyl-CoA/propionyl-CoA/long-chain acyl-CoA carboxylase, biotin carboxylase, biotin carboxyl carrier protein: Tpau_1031.
* 3-Hydroxypropionyl-CoA <=> Propenoyl-CoA. 3-Hydroxypropionyl-CoA <=> Propenoyl-CoA + H2O (R03045, EC 4.2.1.17). Catalysed by enoyl-CoA hydratase: Tpau_2936; 3-hydroxyacyl-CoA dehydrogenase / enoyl-CoA hydratase / 3-hydroxybutyryl-CoA epimerase: Tpau_0342, Tpau_4183.
* Propanoyl-CoA <=> (S)-Methylmalonyl-CoA. ATP + Propanoyl-CoA + HCO3- <=> ADP + Orthophosphate + (S)-Methylmalonyl-CoA (R01859, EC 6.4.1.3). Catalysed by acetyl-CoA/propionyl-CoA/long-chain acyl-CoA carboxylase, biotin carboxylase, biotin carboxyl carrier protein: Tpau_1031; propionyl-CoA/long-chain acyl-CoA carboxylase carboxyl transferase subunit: Tpau_1043; acyl-CoA carboxylase epsilon subunit: Tpau_1042.
* (S)-Methylmalonyl-CoA <=> (R)-Methylmalonyl-CoA. (R)-Methylmalonyl-CoA <=> (S)-Methylmalonyl-CoA (R02765, EC 5.1.99.1). Catalysed by methylmalonyl-CoA/ethylmalonyl-CoA epimerase: Tpau_1264.
* (R)-Methylmalonyl-CoA <=> Succinyl-CoA (R00833, EC 5.4.99.2). Catalysed by methylmalonyl-CoA mutase: Tpau_2104, Tpau_2105.
* (2S)-Ethylmalonyl-CoA <=> (2R)-Ethylmalonyl-CoA (R09979, EC 5.1.99.1). Catalysed by methylmalonyl-CoA/ethylmalonyl-CoA epimerase: Tpau_1264.
* Oxaloacetate + Acetyl-CoA <=> Citrate. Citrate + CoA <=> Acetyl-CoA + H2O + Oxaloacetate (R00351, EC 2.3.3.1). Catalysed by citrate synthase: Tpau_0848, Tpau_0855, Tpau_1729, Tpau_1730.
* Isocitrate <=> Oxalosuccinate. Isocitrate + NADP+ <=> Oxalosuccinate + NADPH + H+ (R01899, EC 1.1.1.42). Catalysed by isocitrate dehydrogenase: Tpau_2261.
* Oxalosuccinate <=> 2-Oxoglutarate. Oxalosuccinate <=> 2-Oxoglutarate + CO2 (R00268, EC 1.1.1.42). Catalysed by isocitrate dehydrogenase: Tpau_2261.
* 2-Oxoglutarate <=> L-Glutamate. L-Glutamate + NADP+ + H2O <=> 2-Oxoglutarate + Ammonia + NADPH + H+ (R00248, EC 1.4.1.13). Catalysed by glutamate synthase (NADPH) large chain: Tpau_0107; glutamate synthase (NADPH) small chain: Tpau_0108.
* Glycine <=> L-Serine. 5,10-Methylenetetrahydrofolate + Glycine + H2O <=> Tetrahydrofolate + L-Serine (R00945, EC 2.1.2.1). Catalysed by glycine hydroxymethyltransferase: Tpau_3130.
* D-Glycerate <=> 2-Phospho-D-glycerate. D-Glycerate + ATP <=> 2-Phospho-D-glycerate + ADP (R08572, EC 2.7.1.165). Catalysed by glycerate 2-kinase: Tpau_1529.
* 2-Phospho-D-glycerate <=> Phosphoenolpyruvate. 2-Phospho-D-glycerate <=> Phosphoenolpyruvate + H2O (R00658, EC 4.2.1.11). Catalysed by enolase 1/2/3: Tpau_3165.
* 4-Methylbenzyl alcohol <=> p-Tolualdehyde. 4-Methylbenzyl alcohol + NAD+ <=> p-Tolualdehyde + NADH + H+ (R05282, EC 1.1.1.90). Catalysed by aryl-alcohol dehydrogenase: Tpau_2391.
* 2-Methylbenzyl alcohol <=> 2-Methylbenzaldehyde. 2-Methylbenzyl alcohol + NAD+ <=> 2-Methylbenzaldehyde + NADH + H+ (R05348, EC 1.1.1.90). Catalysed by aryl-alcohol dehydrogenase: Tpau_2391.
* 3-Methylbenzyl alcohol <=> 3-Methylbenzaldehyde. 3-Methylbenzyl alcohol + NAD+ <=> 3-Methylbenzaldehyde + NADH + H+ (R05347, EC 1.1.1.90). Catalysed by aryl-alcohol dehydrogenase: Tpau_2391.
* 5-Carboxy-2-pentenoyl-CoA <=> (3S)-3-Hydroxyadipyl-CoA. 5-Carboxy-2-pentenoyl-CoA + H2O <=> (3S)-3-Hydroxyadipyl-CoA (R06942, EC 4.2.1.17). Catalysed by enoyl-CoA hydratase: Tpau_2936; 3-hydroxyacyl-CoA dehydrogenase / enoyl-CoA hydratase / 3-hydroxybutyryl-CoA epimerase: Tpau_0342, Tpau_4183.
* (3S)-3-Hydroxyadipyl-CoA <=> 3-Oxoadipyl-CoA. (3S)-3-Hydroxyadipyl-CoA + NAD+ <=> 3-Oxoadipyl-CoA + NADH + H+ (R06941, EC 1.1.1.157, 1.1.1.35). Catalysed by 3-hydroxybutyryl-CoA dehydrogenase: Tpau_0719, Tpau_3667; 3-hydroxyacyl-CoA dehydrogenase / enoyl-CoA hydratase / 3-hydroxybutyryl-CoA epimerase: Tpau_0342, Tpau_4183.
* 3-Oxoadipyl-CoA <=> Succinyl-CoA. Succinyl-CoA + Acetyl-CoA <=> CoA + 3-Oxoadipyl-CoA (R00829, EC 2.3.1.16). Catalysed by acetyl-CoA acyltransferase: Tpau_0775, Tpau_3822, Tpau_3832.
* Acetate <=> Acetyl-CoA. ATP + Acetate + CoA <=> AMP + Diphosphate + Acetyl-CoA (R00235, EC 6.2.1.1). Catalysed by acetyl-CoA synthetase: Tpau_3071, Tpau_3916.
* 10-Formyltetrahydrofolate <=> 5,10-Methenyltetrahydrofolate. 5,10-Methenyltetrahydrofolate + H2O <=> 10-Formyltetrahydrofolate + H+ (R01655, EC 3.5.4.9). Catalysed by methylenetetrahydrofolate dehydrogenase (NADP+) / methenyltetrahydrofolate cyclohydrolase: Tpau_0941, Tpau_1907.
* 5,10-Methenyltetrahydrofolate <=> 5,10-Methylenetetrahydrofolate. 5,10-Methylenetetrahydrofolate + NADP+ <=> 5,10-Methenyltetrahydrofolate + NADPH (R01220, EC 1.5.1.5). Catalysed by methylenetetrahydrofolate dehydrogenase (NADP+) / methenyltetrahydrofolate cyclohydrolase: Tpau_0941, Tpau_1907.
* 5,10-Methylenetetrahydrofolate <=> 5-Methyltetrahydrofolate. 5-Methyltetrahydrofolate + NAD+ <=> 5,10-Methylenetetrahydrofolate + NADH + H+ (R07168, EC 1.5.1.54). Catalysed by methylenetetrahydrofolate reductase (NADH): Tpau_2661.
* (2R)-O-Phospho-3-sulfolactate <=> (2R)-3-Sulfolactate. (2R)-O-Phospho-3-sulfolactate + H2O <=> (2R)-3-Sulfolactate + Orthophosphate (R05789, EC 3.1.3.71). Catalysed by 2-phosphosulfolactate phosphatase: Tpau_2411.
* 2-Dehydro-3-deoxy-D-gluconate <=> 2-Dehydro-3-deoxy-6-phospho-D-gluconate. ATP + 2-Dehydro-3-deoxy-D-gluconate <=> ADP + 2-Dehydro-3-deoxy-6-phospho-D-gluconate (R01541, EC 2.7.1.45). Catalysed by 2-dehydro-3-deoxygluconokinase: Tpau_3008.
* 3-Oxopropanoate <=> Acetyl-CoA. 3-Oxopropanoate + CoA + NAD+ <=> Acetyl-CoA + CO2 + NADH + H+ (R00705, EC 1.2.1.18, 1.2.1.27). Catalysed by malonate-semialdehyde dehydrogenase (acetylating) / methylmalonate-semialdehyde dehydrogenase: Tpau_0842, Tpau_1367, Tpau_3070.
* 3-Oxopropanoate <=> Acetyl-CoA. 3-Oxopropanoate + CoA + NADP+ <=> Acetyl-CoA + CO2 + NADPH + H+ (R00706, EC 1.2.1.18). Catalysed by malonate-semialdehyde dehydrogenase (acetylating) / methylmalonate-semialdehyde dehydrogenase: Tpau_0842, Tpau_1367, Tpau_3070.
* Glycerone <=> Glycerone phosphate. ATP + Glycerone <=> ADP + Glycerone phosphate (R01011, EC 2.7.1.29). Catalysed by triose/dihydroxyacetone kinase / FAD-AMP lyase (cyclizing): Tpau_0779.
* D-Fructose 6-phosphate <=> D-Fructose 1,6-bisphosphate. ATP + D-Fructose 6-phosphate <=> ADP + D-Fructose 1,6-bisphosphate (R00756, EC 2.7.1.11). Catalysed by ATP-dependent phosphofructokinase / diphosphate-dependent phosphofructokinase: Tpau_2871.
* 2-Oxo-2,3-dihydrofuran-5-acetate <=> 3-Oxoadipate. 2-Oxo-2,3-dihydrofuran-5-acetate + H2O <=> 3-Oxoadipate (R02991, EC 3.1.1.24). Catalysed by 3-oxoadipate enol-lactonase: Tpau_0206; 3-oxoadipate enol-lactonase / 4-carboxymuconolactone decarboxylase: Tpau_0618.
* Benzyl alcohol <=> Benzaldehyde. Benzyl alcohol + NAD+ <=> Benzaldehyde + NADH + H+ (R01763, EC 1.1.1.90). Catalysed by aryl-alcohol dehydrogenase: Tpau_2391.
* Nitrite <=> Ammonia. Ammonia + 3 NAD+ + 2 H2O <=> Nitrite + 3 NADH + 3 H+ (R00787, EC 1.7.1.15). Catalysed by nitrite reductase (NADH) large subunit: Tpau_1380; nitrite reductase (NADH) small subunit: Tpau_1379.
* Thiosulfate <=> Tetrathionate. 2 Thiosulfate + Decylubiquinone <=> Tetrathionate + Decylubiquinol (R07177, EC 1.8.5.2). Catalysed by thiosulfate dehydrogenase (quinone) large subunit: Tpau_2013.
* (Z)-But-2-ene-1,2,3-tricarboxylate <=> (2S,3R)-3-Hydroxybutane-1,2,3-tricarboxylate. (2S,3R)-3-Hydroxybutane-1,2,3-tricarboxylate <=> (Z)-But-2-ene-1,2,3-tricarboxylate + H2O (R04425, EC 4.2.1.99). Catalysed by aconitate hydratase A / 2-methylisocitrate dehydratase: Tpau_2075.
* (S)-Malate <=> Oxaloacetate. (S)-Malate + Quinone <=> Oxaloacetate + Hydroquinone (R00361, EC 1.1.5.4). Catalysed by malate dehydrogenase (quinone): Tpau_1698.
* Acetate <=> Acetyl-CoA. ATP + Acetate + CoA <=> ADP + Acetyl-CoA + Orthophosphate (R00229, EC 6.2.1.13). Catalysed by acetate---CoA ligase (ADP-forming): Tpau_2035.
* Acetaldehyde <=> Acetate. Acetaldehyde + NADP+ + H2O <=> Acetate + NADPH + H+ (R00711, EC 1.2.1.-). Catalysed by aldehyde dehydrogenase: Tpau_4058.
* Glycolate <=> Glyoxylate. Glycolate + Oxygen <=> Glyoxylate + Hydrogen peroxide (R00475, EC 1.1.3.15). Catalysed by glycolate dehydrogenase FAD-linked subunit: Tpau_0177.
* Glycolate <=> Glyoxylate. Glycolate + Acceptor <=> Glyoxylate + Reduced acceptor (R00476, EC 1.1.99.14). Catalysed by glycolate dehydrogenase FAD-linked subunit: Tpau_0177.
* (S)-Malate <=> Glyoxylate. (S)-Malate + CoA <=> Acetyl-CoA + H2O + Glyoxylate (R00472, EC 2.3.3.9). Catalysed by malate synthase: Tpau_2328.
* Pyruvate <=> Phosphoenolpyruvate. ATP + Pyruvate <=> ADP + Phosphoenolpyruvate (R00200, EC 2.7.1.40). Catalysed by pyruvate kinase: Tpau_2490.
* Phosphoenolpyruvate <=> Enolpyruvoyl-2-diphospho-5'-guanosine. Phosphoenolpyruvate + GTP <=> Enolpyruvoyl-2-diphospho-5'-guanosine + Diphosphate (R12646, EC 2.7.7.105). Catalysed by 2-phospho-L-lactate/phosphoenolpyruvate guanylyltransferase: Tpau_2843.
* Enolpyruvoyl-2-diphospho-5'-guanosine + 7,8-Didemethyl-8-hydroxy-5-deazariboflavin <=> Dehydro coenzyme F420-0. Enolpyruvoyl-2-diphospho-5'-guanosine + 7,8-Didemethyl-8-hydroxy-5-deazariboflavin <=> GMP + Dehydro coenzyme F420-0 (R12648, EC 2.7.8.28). Catalysed by LPPG:FO 2-phospho-L-lactate transferase: Tpau_1183.
* Dehydro coenzyme F420-0 <=> Coenzyme F420-0. Coenzyme F420-0 + FMN <=> Dehydro coenzyme F420-0 + Reduced FMN (R12720, EC 1.3.8.17). Catalysed by dehydro coenzyme F420 reductase / coenzyme F420-0:L-glutamate ligase / coenzyme F420-1:gamma-L-glutamate ligase: Tpau_1182.
* Pyruvate <=> Acetyl-CoA. Pyruvate + CoA + NAD+ <=> Acetyl-CoA + CO2 + NADH + H+ (R00209, EC 1.2.1.104). Catalysed by pyruvate dehydrogenase E1 component: Tpau_2722; dihydrolipoyl dehydrogenase: Tpau_3674; pyruvate dehydrogenase E2 component (dihydrolipoyllysine-residue acetyltransferase): Tpau_1517.
* Succinate semialdehyde <=> Succinate. Succinate semialdehyde + NAD+ + H2O <=> Succinate + NADH + H+ (R00713, EC 1.2.1.16). Catalysed by succinate-semialdehyde dehydrogenase / glutarate-semialdehyde dehydrogenase: Tpau_0115, Tpau_1103, Tpau_1309, Tpau_3337, Tpau_4111.
* Succinate semialdehyde <=> Succinate. Succinate semialdehyde + NADP+ + H2O <=> Succinate + NADPH + H+ (R00714, EC 1.2.1.16, 1.2.1.79). Catalysed by succinate-semialdehyde dehydrogenase / glutarate-semialdehyde dehydrogenase: Tpau_0115, Tpau_1103, Tpau_1309, Tpau_3337, Tpau_4111.
* (S)-3-Hydroxybutanoyl-CoA <=> Acetoacetyl-CoA. (S)-3-Hydroxybutanoyl-CoA + NADP+ <=> Acetoacetyl-CoA + NADPH + H+ (R01976, EC 1.1.1.157). Catalysed by 3-hydroxybutyryl-CoA dehydrogenase: Tpau_0719, Tpau_3667.
* Oxaloacetate <=> Phosphoenolpyruvate. GTP + Oxaloacetate <=> GDP + Phosphoenolpyruvate + CO2 (R00431, EC 4.1.1.32). Catalysed by phosphoenolpyruvate carboxykinase (GTP): Tpau_0372.
* Oxaloacetate <=> Phosphoenolpyruvate. ITP + Oxaloacetate <=> IDP + Phosphoenolpyruvate + CO2 (R00726, EC 4.1.1.32). Catalysed by phosphoenolpyruvate carboxykinase (GTP): Tpau_0372.
* L-Glutamate <=> L-Glutamine. 2 L-Glutamate + NADP+ <=> L-Glutamine + 2-Oxoglutarate + NADPH + H+ (R00114, EC 1.4.1.13). Catalysed by glutamate synthase (NADPH) large chain: Tpau_0107; glutamate synthase (NADPH) small chain: Tpau_0108.
* L-Glutamate <=> 2-Oxoglutarate. L-Glutamate + NAD+ + H2O <=> 2-Oxoglutarate + Ammonia + NADH + H+ (R00243, EC 1.4.1.2). Catalysed by glutamate dehydrogenase: Tpau_1385.
* 2-Oxoglutarate <=> Succinyl-CoA. 2-Oxoglutarate + CoA + NAD+ <=> Succinyl-CoA + CO2 + NADH + H+ (R08549, EC 1.2.1.105). Catalysed by dihydrolipoyl dehydrogenase: Tpau_3674; multifunctional 2-oxoglutarate metabolism enzyme: Tpau_1211.
* L-Glutamate <=> 4-Aminobutanoate. L-Glutamate <=> 4-Aminobutanoate + CO2 (R00261, EC 4.1.1.15). Catalysed by glutamate decarboxylase: Tpau_1616.
* 4-Aminobutanoate <=> Succinate semialdehyde. 4-Aminobutanoate + 2-Oxoglutarate <=> Succinate semialdehyde + L-Glutamate (R01648, EC 2.6.1.19). Catalysed by 4-aminobutyrate aminotransferase / (S)-3-amino-2-methylpropionate transaminase / 5-aminovalerate transaminase: Tpau_1308.
* L-Glutamate <=> L-Glutamyl-tRNA(Glu). tRNA(Glu) + L-Glutamate + ATP <=> L-Glutamyl-tRNA(Glu) + Diphosphate + AMP (R05578, EC 6.1.1.17). Catalysed by glutamyl-tRNA synthetase: Tpau_2851, Tpau_4042.
* L-Glutamyl-tRNA(Glu) <=> (S)-4-Amino-5-oxopentanoate. L-Glutamyl-tRNA(Glu) + NADPH + H+ <=> (S)-4-Amino-5-oxopentanoate + tRNA(Glu) + NADP+ (R04109, EC 1.2.1.70). Catalysed by glutamyl-tRNA reductase: Tpau_0667.
* (S)-4-Amino-5-oxopentanoate <=> 5-Aminolevulinate. 5-Aminolevulinate <=> (S)-4-Amino-5-oxopentanoate (R02272, EC 5.4.3.8). Catalysed by glutamate-1-semialdehyde 2,1-aminomutase: Tpau_0071, Tpau_0687, Tpau_3948.
* 5-Aminolevulinate <=> Porphobilinogen. 2 5-Aminolevulinate <=> Porphobilinogen + 2 H2O (R00036, EC 4.2.1.24). Catalysed by porphobilinogen synthase: Tpau_0670.
* Porphobilinogen <=> Hydroxymethylbilane. 4 Porphobilinogen + H2O <=> Hydroxymethylbilane + 4 Ammonia (R00084, EC 2.5.1.61). Catalysed by hydroxymethylbilane synthase: Tpau_0668.
* Hydroxymethylbilane <=> Uroporphyrinogen III. Hydroxymethylbilane <=> Uroporphyrinogen III + H2O (R03165, EC 4.2.1.75). Catalysed by uroporphyrinogen-III synthase: Tpau_1377; uroporphyrinogen III methyltransferase / synthase: Tpau_0669.
* Uroporphyrinogen III <=> Precorrin 2. 2 S-Adenosyl-L-methionine + Uroporphyrinogen III <=> 2 S-Adenosyl-L-homocysteine + Precorrin 2 (R03194, EC 2.1.1.107). Catalysed by uroporphyrin-III C-methyltransferase / precorrin-2 dehydrogenase / sirohydrochlorin ferrochelatase: Tpau_1703; uroporphyrinogen III methyltransferase / synthase: Tpau_0669.
* Precorrin 2 <=> Sirohydrochlorin. Precorrin 2 + NAD+ <=> Sirohydrochlorin + NADH + H+ (R03947, EC 1.3.1.76). Catalysed by uroporphyrin-III C-methyltransferase / precorrin-2 dehydrogenase / sirohydrochlorin ferrochelatase: Tpau_1703.
* Isocitrate <=> Glyoxylate. Isocitrate <=> Succinate + Glyoxylate (R00479, EC 4.1.3.1). Catalysed by isocitrate/methylisocitrate lyase: Tpau_3668.
* 3-Phospho-D-glycerate <=> 3-Phosphonooxypyruvate. 3-Phospho-D-glycerate + NAD+ <=> 3-Phosphonooxypyruvate + NADH + H+ (R01513, EC 1.1.1.95). Catalysed by D-3-phosphoglycerate dehydrogenase / 2-oxoglutarate reductase: Tpau_2856.
* D-Fructose 6-phosphate <=> D-Fructose 1,6-bisphosphate. Diphosphate + D-Fructose 6-phosphate <=> Orthophosphate + D-Fructose 1,6-bisphosphate (R00764, EC 2.7.1.90). Catalysed by ATP-dependent phosphofructokinase / diphosphate-dependent phosphofructokinase: Tpau_2871.
